Phosphatidylethanolamine N-methyltransferase (Pemt, UniProt Q61907) (part 6 of 7)

Organism: Mus musculus

Reactions catalysed:
S-Adenosylmethionine + PE(20:2(11Z,14Z)/22:5(4Z,7Z,10Z,13Z,16Z)) => S-Adenosylhomocysteine + PE-NMe(20:2(11Z,14Z)/22:5(4Z,7Z,10Z,13Z,16Z))
PE-NMe(20:2(11Z,14Z)/22:5(4Z,7Z,10Z,13Z,16Z)) + S-Adenosylmethionine => PE-NMe2(20:2(11Z,14Z)/22:5(4Z,7Z,10Z,13Z,16Z)) + S-Adenosylhomocysteine
S-Adenosylmethionine + PE-NMe2(20:2(11Z,14Z)/22:5(4Z,7Z,10Z,13Z,16Z)) => S-Adenosylhomocysteine + PC(20:2(11Z,14Z)/22:5(4Z,7Z,10Z,13Z,16Z))
S-Adenosylmethionine + PE(20:2(11Z,14Z)/22:5(7Z,10Z,13Z,16Z,19Z)) => S-Adenosylhomocysteine + PE-NMe(20:2(11Z,14Z)/22:5(7Z,10Z,13Z,16Z,19Z))
PE-NMe(20:2(11Z,14Z)/22:5(7Z,10Z,13Z,16Z,19Z)) + S-Adenosylmethionine => PE-NMe2(20:2(11Z,14Z)/22:5(7Z,10Z,13Z,16Z,19Z)) + S-Adenosylhomocysteine
S-Adenosylmethionine + PE-NMe2(20:2(11Z,14Z)/22:5(7Z,10Z,13Z,16Z,19Z)) => S-Adenosylhomocysteine + PC(20:2(11Z,14Z)/22:5(7Z,10Z,13Z,16Z,19Z))
S-Adenosylmethionine + PE(20:2(11Z,14Z)/22:6(4Z,7Z,10Z,13Z,16Z,19Z)) => S-Adenosylhomocysteine + PE-NMe(20:2(11Z,14Z)/22:6(4Z,7Z,10Z,13Z,16Z,19Z))
PE-NMe(20:2(11Z,14Z)/22:6(4Z,7Z,10Z,13Z,16Z,19Z)) + S-Adenosylmethionine => PE-NMe2(20:2(11Z,14Z)/22:6(4Z,7Z,10Z,13Z,16Z,19Z)) + S-Adenosylhomocysteine
S-Adenosylmethionine + PE-NMe2(20:2(11Z,14Z)/22:6(4Z,7Z,10Z,13Z,16Z,19Z)) => S-Adenosylhomocysteine + PC(20:2(11Z,14Z)/22:6(4Z,7Z,10Z,13Z,16Z,19Z))
S-Adenosylmethionine + PE(20:2(11Z,14Z)/24:0) => S-Adenosylhomocysteine + PE-NMe(20:2(11Z,14Z)/24:0)
PE-NMe(20:2(11Z,14Z)/24:0) + S-Adenosylmethionine => PE-NMe2(20:2(11Z,14Z)/24:0) + S-Adenosylhomocysteine
S-Adenosylmethionine + PE-NMe2(20:2(11Z,14Z)/24:0) => S-Adenosylhomocysteine + PC(20:2(11Z,14Z)/24:0)
S-Adenosylmethionine + PE(20:2(11Z,14Z)/24:1(15Z)) => S-Adenosylhomocysteine + PE-NMe(20:2(11Z,14Z)/24:1(15Z))
PE-NMe(20:2(11Z,14Z)/24:1(15Z)) + S-Adenosylmethionine => PE-NMe2(20:2(11Z,14Z)/24:1(15Z)) + S-Adenosylhomocysteine
S-Adenosylmethionine + PE-NMe2(20:2(11Z,14Z)/24:1(15Z)) => S-Adenosylhomocysteine + PC(20:2(11Z,14Z)/24:1(15Z))
S-Adenosylmethionine + PE(20:3(5Z,8Z,11Z)/20:3(5Z,8Z,11Z)) => S-Adenosylhomocysteine + PE-NMe(20:3(5Z,8Z,11Z)/20:3(5Z,8Z,11Z))
PE-NMe(20:3(5Z,8Z,11Z)/20:3(5Z,8Z,11Z)) + S-Adenosylmethionine => PE-NMe2(20:3(5Z,8Z,11Z)/20:3(5Z,8Z,11Z)) + S-Adenosylhomocysteine
S-Adenosylmethionine + PE-NMe2(20:3(5Z,8Z,11Z)/20:3(5Z,8Z,11Z)) => S-Adenosylhomocysteine + PC(20:3(5Z,8Z,11Z)/20:3(5Z,8Z,11Z))
S-Adenosylmethionine + PE(20:3(5Z,8Z,11Z)/20:3(8Z,11Z,14Z)) => S-Adenosylhomocysteine + PE-NMe(20:3(5Z,8Z,11Z)/20:3(8Z,11Z,14Z))
PE-NMe(20:3(5Z,8Z,11Z)/20:3(8Z,11Z,14Z)) + S-Adenosylmethionine => PE-NMe2(20:3(5Z,8Z,11Z)/20:3(8Z,11Z,14Z)) + S-Adenosylhomocysteine
S-Adenosylmethionine + PE-NMe2(20:3(5Z,8Z,11Z)/20:3(8Z,11Z,14Z)) => S-Adenosylhomocysteine + PC(20:3(5Z,8Z,11Z)/20:3(8Z,11Z,14Z))
S-Adenosylmethionine + PE(20:3(5Z,8Z,11Z)/20:4(5Z,8Z,11Z,14Z)) => S-Adenosylhomocysteine + PE-NMe(20:3(5Z,8Z,11Z)/20:4(5Z,8Z,11Z,14Z))
PE-NMe(20:3(5Z,8Z,11Z)/20:4(5Z,8Z,11Z,14Z)) + S-Adenosylmethionine => PE-NMe2(20:3(5Z,8Z,11Z)/20:4(5Z,8Z,11Z,14Z)) + S-Adenosylhomocysteine
S-Adenosylmethionine + PE-NMe2(20:3(5Z,8Z,11Z)/20:4(5Z,8Z,11Z,14Z)) => S-Adenosylhomocysteine + PC(20:3(5Z,8Z,11Z)/20:4(5Z,8Z,11Z,14Z))
S-Adenosylmethionine + PE(20:3(5Z,8Z,11Z)/20:4(8Z,11Z,14Z,17Z)) => S-Adenosylhomocysteine + PE-NMe(20:3(5Z,8Z,11Z)/20:4(8Z,11Z,14Z,17Z))
PE-NMe(20:3(5Z,8Z,11Z)/20:4(8Z,11Z,14Z,17Z)) + S-Adenosylmethionine => PE-NMe2(20:3(5Z,8Z,11Z)/20:4(8Z,11Z,14Z,17Z)) + S-Adenosylhomocysteine
S-Adenosylmethionine + PE-NMe2(20:3(5Z,8Z,11Z)/20:4(8Z,11Z,14Z,17Z)) => S-Adenosylhomocysteine + PC(20:3(5Z,8Z,11Z)/20:4(8Z,11Z,14Z,17Z))
S-Adenosylmethionine + PE(20:3(5Z,8Z,11Z)/20:5(5Z,8Z,11Z,14Z,17Z)) => S-Adenosylhomocysteine + PE-NMe(20:3(5Z,8Z,11Z)/20:5(5Z,8Z,11Z,14Z,17Z))
PE-NMe(20:3(5Z,8Z,11Z)/20:5(5Z,8Z,11Z,14Z,17Z)) + S-Adenosylmethionine => PE-NMe2(20:3(5Z,8Z,11Z)/20:5(5Z,8Z,11Z,14Z,17Z)) + S-Adenosylhomocysteine
S-Adenosylmethionine + PE-NMe2(20:3(5Z,8Z,11Z)/20:5(5Z,8Z,11Z,14Z,17Z)) => S-Adenosylhomocysteine + PC(20:3(5Z,8Z,11Z)/20:5(5Z,8Z,11Z,14Z,17Z))
S-Adenosylmethionine + PE(20:3(5Z,8Z,11Z)/22:0) => S-Adenosylhomocysteine + PE-NMe(20:3(5Z,8Z,11Z)/22:0)
PE-NMe(20:3(5Z,8Z,11Z)/22:0) + S-Adenosylmethionine => PE-NMe2(20:3(5Z,8Z,11Z)/22:0) + S-Adenosylhomocysteine
S-Adenosylmethionine + PE-NMe2(20:3(5Z,8Z,11Z)/22:0) => S-Adenosylhomocysteine + PC(20:3(5Z,8Z,11Z)/22:0)
S-Adenosylmethionine + PE(20:3(5Z,8Z,11Z)/22:1(13Z)) => S-Adenosylhomocysteine + PE-NMe(20:3(5Z,8Z,11Z)/22:1(13Z))
PE-NMe(20:3(5Z,8Z,11Z)/22:1(13Z)) + S-Adenosylmethionine => PE-NMe2(20:3(5Z,8Z,11Z)/22:1(13Z)) + S-Adenosylhomocysteine
S-Adenosylmethionine + PE-NMe2(20:3(5Z,8Z,11Z)/22:1(13Z)) => S-Adenosylhomocysteine + PC(20:3(5Z,8Z,11Z)/22:1(13Z))
S-Adenosylmethionine + PE(20:3(5Z,8Z,11Z)/22:2(13Z,16Z)) => S-Adenosylhomocysteine + PE-NMe(20:3(5Z,8Z,11Z)/22:2(13Z,16Z))
PE-NMe(20:3(5Z,8Z,11Z)/22:2(13Z,16Z)) + S-Adenosylmethionine => PE-NMe2(20:3(5Z,8Z,11Z)/22:2(13Z,16Z)) + S-Adenosylhomocysteine
S-Adenosylmethionine + PE-NMe2(20:3(5Z,8Z,11Z)/22:2(13Z,16Z)) => S-Adenosylhomocysteine + PC(20:3(5Z,8Z,11Z)/22:2(13Z,16Z))
S-Adenosylmethionine + PE(20:3(5Z,8Z,11Z)/22:4(7Z,10Z,13Z,16Z)) => S-Adenosylhomocysteine + PE-NMe(20:3(5Z,8Z,11Z)/22:4(7Z,10Z,13Z,16Z))
PE-NMe(20:3(5Z,8Z,11Z)/22:4(7Z,10Z,13Z,16Z)) + S-Adenosylmethionine => PE-NMe2(20:3(5Z,8Z,11Z)/22:4(7Z,10Z,13Z,16Z)) + S-Adenosylhomocysteine
S-Adenosylmethionine + PE-NMe2(20:3(5Z,8Z,11Z)/22:4(7Z,10Z,13Z,16Z)) => S-Adenosylhomocysteine + PC(20:3(5Z,8Z,11Z)/22:4(7Z,10Z,13Z,16Z))
S-Adenosylmethionine + PE(20:3(5Z,8Z,11Z)/22:5(4Z,7Z,10Z,13Z,16Z)) => S-Adenosylhomocysteine + PE-NMe(20:3(5Z,8Z,11Z)/22:5(4Z,7Z,10Z,13Z,16Z))
PE-NMe(20:3(5Z,8Z,11Z)/22:5(4Z,7Z,10Z,13Z,16Z)) + S-Adenosylmethionine => PE-NMe2(20:3(5Z,8Z,11Z)/22:5(4Z,7Z,10Z,13Z,16Z)) + S-Adenosylhomocysteine
S-Adenosylmethionine + PE-NMe2(20:3(5Z,8Z,11Z)/22:5(4Z,7Z,10Z,13Z,16Z)) => S-Adenosylhomocysteine + PC(20:3(5Z,8Z,11Z)/22:5(4Z,7Z,10Z,13Z,16Z))
S-Adenosylmethionine + PE(20:3(5Z,8Z,11Z)/22:5(7Z,10Z,13Z,16Z,19Z)) => S-Adenosylhomocysteine + PE-NMe(20:3(5Z,8Z,11Z)/22:5(7Z,10Z,13Z,16Z,19Z))
PE-NMe(20:3(5Z,8Z,11Z)/22:5(7Z,10Z,13Z,16Z,19Z)) + S-Adenosylmethionine => PE-NMe2(20:3(5Z,8Z,11Z)/22:5(7Z,10Z,13Z,16Z,19Z)) + S-Adenosylhomocysteine
S-Adenosylmethionine + PE-NMe2(20:3(5Z,8Z,11Z)/22:5(7Z,10Z,13Z,16Z,19Z)) => S-Adenosylhomocysteine + PC(20:3(5Z,8Z,11Z)/22:5(7Z,10Z,13Z,16Z,19Z))
S-Adenosylmethionine + PE(20:3(5Z,8Z,11Z)/22:6(4Z,7Z,10Z,13Z,16Z,19Z)) => S-Adenosylhomocysteine + PE-NMe(20:3(5Z,8Z,11Z)/22:6(4Z,7Z,10Z,13Z,16Z,19Z))
PE-NMe(20:3(5Z,8Z,11Z)/22:6(4Z,7Z,10Z,13Z,16Z,19Z)) + S-Adenosylmethionine => PE-NMe2(20:3(5Z,8Z,11Z)/22:6(4Z,7Z,10Z,13Z,16Z,19Z)) + S-Adenosylhomocysteine
S-Adenosylmethionine + PE-NMe2(20:3(5Z,8Z,11Z)/22:6(4Z,7Z,10Z,13Z,16Z,19Z)) => S-Adenosylhomocysteine + PC(20:3(5Z,8Z,11Z)/22:6(4Z,7Z,10Z,13Z,16Z,19Z))
S-Adenosylmethionine + PE(20:3(5Z,8Z,11Z)/24:0) => S-Adenosylhomocysteine + PE-NMe(20:3(5Z,8Z,11Z)/24:0)
PE-NMe(20:3(5Z,8Z,11Z)/24:0) + S-Adenosylmethionine => PE-NMe2(20:3(5Z,8Z,11Z)/24:0) + S-Adenosylhomocysteine
S-Adenosylmethionine + PE-NMe2(20:3(5Z,8Z,11Z)/24:0) => S-Adenosylhomocysteine + PC(20:3(5Z,8Z,11Z)/24:0)
S-Adenosylmethionine + PE(20:3(5Z,8Z,11Z)/24:1(15Z)) => S-Adenosylhomocysteine + PE-NMe(20:3(5Z,8Z,11Z)/24:1(15Z))
PE-NMe(20:3(5Z,8Z,11Z)/24:1(15Z)) + S-Adenosylmethionine => PE-NMe2(20:3(5Z,8Z,11Z)/24:1(15Z)) + S-Adenosylhomocysteine
S-Adenosylmethionine + PE-NMe2(20:3(5Z,8Z,11Z)/24:1(15Z)) => S-Adenosylhomocysteine + PC(20:3(5Z,8Z,11Z)/24:1(15Z))
S-Adenosylmethionine + PE(20:3(8Z,11Z,14Z)/20:3(8Z,11Z,14Z)) => S-Adenosylhomocysteine + PE-NMe(20:3(8Z,11Z,14Z)/20:3(8Z,11Z,14Z))
PE-NMe(20:3(8Z,11Z,14Z)/20:3(8Z,11Z,14Z)) + S-Adenosylmethionine => PE-NMe2(20:3(8Z,11Z,14Z)/20:3(8Z,11Z,14Z)) + S-Adenosylhomocysteine
S-Adenosylmethionine + PE-NMe2(20:3(8Z,11Z,14Z)/20:3(8Z,11Z,14Z)) => S-Adenosylhomocysteine + PC(20:3(8Z,11Z,14Z)/20:3(8Z,11Z,14Z))
S-Adenosylmethionine + PE(20:3(8Z,11Z,14Z)/20:4(5Z,8Z,11Z,14Z)) => S-Adenosylhomocysteine + PE-NMe(20:3(8Z,11Z,14Z)/20:4(5Z,8Z,11Z,14Z))
PE-NMe(20:3(8Z,11Z,14Z)/20:4(5Z,8Z,11Z,14Z)) + S-Adenosylmethionine => PE-NMe2(20:3(8Z,11Z,14Z)/20:4(5Z,8Z,11Z,14Z)) + S-Adenosylhomocysteine
S-Adenosylmethionine + PE-NMe2(20:3(8Z,11Z,14Z)/20:4(5Z,8Z,11Z,14Z)) => S-Adenosylhomocysteine + PC(20:3(8Z,11Z,14Z)/20:4(5Z,8Z,11Z,14Z))
S-Adenosylmethionine + PE(20:3(8Z,11Z,14Z)/20:4(8Z,11Z,14Z,17Z)) => S-Adenosylhomocysteine + PE-NMe(20:3(8Z,11Z,14Z)/20:4(8Z,11Z,14Z,17Z))
PE-NMe(20:3(8Z,11Z,14Z)/20:4(8Z,11Z,14Z,17Z)) + S-Adenosylmethionine => PE-NMe2(20:3(8Z,11Z,14Z)/20:4(8Z,11Z,14Z,17Z)) + S-Adenosylhomocysteine
S-Adenosylmethionine + PE-NMe2(20:3(8Z,11Z,14Z)/20:4(8Z,11Z,14Z,17Z)) => S-Adenosylhomocysteine + PC(20:3(8Z,11Z,14Z)/20:4(8Z,11Z,14Z,17Z))
S-Adenosylmethionine + PE(20:3(8Z,11Z,14Z)/20:5(5Z,8Z,11Z,14Z,17Z)) => S-Adenosylhomocysteine + PE-NMe(20:3(8Z,11Z,14Z)/20:5(5Z,8Z,11Z,14Z,17Z))
PE-NMe(20:3(8Z,11Z,14Z)/20:5(5Z,8Z,11Z,14Z,17Z)) + S-Adenosylmethionine => PE-NMe2(20:3(8Z,11Z,14Z)/20:5(5Z,8Z,11Z,14Z,17Z)) + S-Adenosylhomocysteine
S-Adenosylmethionine + PE-NMe2(20:3(8Z,11Z,14Z)/20:5(5Z,8Z,11Z,14Z,17Z)) => S-Adenosylhomocysteine + PC(20:3(8Z,11Z,14Z)/20:5(5Z,8Z,11Z,14Z,17Z))
S-Adenosylmethionine + PE(20:3(8Z,11Z,14Z)/22:0) => S-Adenosylhomocysteine + PE-NMe(20:3(8Z,11Z,14Z)/22:0)
PE-NMe(20:3(8Z,11Z,14Z)/22:0) + S-Adenosylmethionine => PE-NMe2(20:3(8Z,11Z,14Z)/22:0) + S-Adenosylhomocysteine
S-Adenosylmethionine + PE-NMe2(20:3(8Z,11Z,14Z)/22:0) => S-Adenosylhomocysteine + PC(20:3(8Z,11Z,14Z)/22:0)
S-Adenosylmethionine + PE(20:3(8Z,11Z,14Z)/22:1(13Z)) => S-Adenosylhomocysteine + PE-NMe(20:3(8Z,11Z,14Z)/22:1(13Z))
PE-NMe(20:3(8Z,11Z,14Z)/22:1(13Z)) + S-Adenosylmethionine => PE-NMe2(20:3(8Z,11Z,14Z)/22:1(13Z)) + S-Adenosylhomocysteine
S-Adenosylmethionine + PE-NMe2(20:3(8Z,11Z,14Z)/22:1(13Z)) => S-Adenosylhomocysteine + PC(20:3(8Z,11Z,14Z)/22:1(13Z))
S-Adenosylmethionine + PE(20:3(8Z,11Z,14Z)/22:2(13Z,16Z)) => S-Adenosylhomocysteine + PE-NMe(20:3(8Z,11Z,14Z)/22:2(13Z,16Z))
PE-NMe(20:3(8Z,11Z,14Z)/22:2(13Z,16Z)) + S-Adenosylmethionine => PE-NMe2(20:3(8Z,11Z,14Z)/22:2(13Z,16Z)) + S-Adenosylhomocysteine
S-Adenosylmethionine + PE-NMe2(20:3(8Z,11Z,14Z)/22:2(13Z,16Z)) => S-Adenosylhomocysteine + PC(20:3(8Z,11Z,14Z)/22:2(13Z,16Z))
S-Adenosylmethionine + PE(20:3(8Z,11Z,14Z)/22:4(7Z,10Z,13Z,16Z)) => S-Adenosylhomocysteine + PE-NMe(20:3(8Z,11Z,14Z)/22:4(7Z,10Z,13Z,16Z))
PE-NMe(20:3(8Z,11Z,14Z)/22:4(7Z,10Z,13Z,16Z)) + S-Adenosylmethionine => PE-NMe2(20:3(8Z,11Z,14Z)/22:4(7Z,10Z,13Z,16Z)) + S-Adenosylhomocysteine
S-Adenosylmethionine + PE-NMe2(20:3(8Z,11Z,14Z)/22:4(7Z,10Z,13Z,16Z)) => S-Adenosylhomocysteine + PC(20:3(8Z,11Z,14Z)/22:4(7Z,10Z,13Z,16Z))
S-Adenosylmethionine + PE(20:3(8Z,11Z,14Z)/22:5(4Z,7Z,10Z,13Z,16Z)) => S-Adenosylhomocysteine + PE-NMe(20:3(8Z,11Z,14Z)/22:5(4Z,7Z,10Z,13Z,16Z))
PE-NMe(20:3(8Z,11Z,14Z)/22:5(4Z,7Z,10Z,13Z,16Z)) + S-Adenosylmethionine => PE-NMe2(20:3(8Z,11Z,14Z)/22:5(4Z,7Z,10Z,13Z,16Z)) + S-Adenosylhomocysteine
S-Adenosylmethionine + PE-NMe2(20:3(8Z,11Z,14Z)/22:5(4Z,7Z,10Z,13Z,16Z)) => S-Adenosylhomocysteine + PC(20:3(8Z,11Z,14Z)/22:5(4Z,7Z,10Z,13Z,16Z))
S-Adenosylmethionine + PE(20:3(8Z,11Z,14Z)/22:5(7Z,10Z,13Z,16Z,19Z)) => S-Adenosylhomocysteine + PE-NMe(20:3(8Z,11Z,14Z)/22:5(7Z,10Z,13Z,16Z,19Z))
PE-NMe(20:3(8Z,11Z,14Z)/22:5(7Z,10Z,13Z,16Z,19Z)) + S-Adenosylmethionine => PE-NMe2(20:3(8Z,11Z,14Z)/22:5(7Z,10Z,13Z,16Z,19Z)) + S-Adenosylhomocysteine
S-Adenosylmethionine + PE-NMe2(20:3(8Z,11Z,14Z)/22:5(7Z,10Z,13Z,16Z,19Z)) => S-Adenosylhomocysteine + PC(20:3(8Z,11Z,14Z)/22:5(7Z,10Z,13Z,16Z,19Z))
S-Adenosylmethionine + PE(20:3(8Z,11Z,14Z)/22:6(4Z,7Z,10Z,13Z,16Z,19Z)) => S-Adenosylhomocysteine + PE-NMe(20:3(8Z,11Z,14Z)/22:6(4Z,7Z,10Z,13Z,16Z,19Z))
PE-NMe(20:3(8Z,11Z,14Z)/22:6(4Z,7Z,10Z,13Z,16Z,19Z)) + S-Adenosylmethionine => PE-NMe2(20:3(8Z,11Z,14Z)/22:6(4Z,7Z,10Z,13Z,16Z,19Z)) + S-Adenosylhomocysteine
S-Adenosylmethionine + PE-NMe2(20:3(8Z,11Z,14Z)/22:6(4Z,7Z,10Z,13Z,16Z,19Z)) => S-Adenosylhomocysteine + PC(20:3(8Z,11Z,14Z)/22:6(4Z,7Z,10Z,13Z,16Z,19Z))
S-Adenosylmethionine + PE(20:3(8Z,11Z,14Z)/24:0) => S-Adenosylhomocysteine + PE-NMe(20:3(8Z,11Z,14Z)/24:0)
PE-NMe(20:3(8Z,11Z,14Z)/24:0) + S-Adenosylmethionine => PE-NMe2(20:3(8Z,11Z,14Z)/24:0) + S-Adenosylhomocysteine
S-Adenosylmethionine + PE-NMe2(20:3(8Z,11Z,14Z)/24:0) => S-Adenosylhomocysteine + PC(20:3(8Z,11Z,14Z)/24:0)
S-Adenosylmethionine + PE(20:3(8Z,11Z,14Z)/24:1(15Z)) => S-Adenosylhomocysteine + PE-NMe(20:3(8Z,11Z,14Z)/24:1(15Z))
PE-NMe(20:3(8Z,11Z,14Z)/24:1(15Z)) + S-Adenosylmethionine => PE-NMe2(20:3(8Z,11Z,14Z)/24:1(15Z)) + S-Adenosylhomocysteine
S-Adenosylmethionine + PE-NMe2(20:3(8Z,11Z,14Z)/24:1(15Z)) => S-Adenosylhomocysteine + PC(20:3(8Z,11Z,14Z)/24:1(15Z))
S-Adenosylmethionine + PE(20:4(5Z,8Z,11Z,14Z)/20:4(5Z,8Z,11Z,14Z)) => S-Adenosylhomocysteine + PE-NMe(20:4(5Z,8Z,11Z,14Z)/20:4(5Z,8Z,11Z,14Z))
PE-NMe(20:4(5Z,8Z,11Z,14Z)/20:4(5Z,8Z,11Z,14Z)) + S-Adenosylmethionine => PE-NMe2(20:4(5Z,8Z,11Z,14Z)/20:4(5Z,8Z,11Z,14Z)) + S-Adenosylhomocysteine
S-Adenosylmethionine + PE-NMe2(20:4(5Z,8Z,11Z,14Z)/20:4(5Z,8Z,11Z,14Z)) => S-Adenosylhomocysteine + PC(20:4(5Z,8Z,11Z,14Z)/20:4(5Z,8Z,11Z,14Z))
S-Adenosylmethionine + PE(20:4(5Z,8Z,11Z,14Z)/20:4(8Z,11Z,14Z,17Z)) => S-Adenosylhomocysteine + PE-NMe(20:4(5Z,8Z,11Z,14Z)/20:4(8Z,11Z,14Z,17Z))
PE-NMe(20:4(5Z,8Z,11Z,14Z)/20:4(8Z,11Z,14Z,17Z)) + S-Adenosylmethionine => PE-NMe2(20:4(5Z,8Z,11Z,14Z)/20:4(8Z,11Z,14Z,17Z)) + S-Adenosylhomocysteine
S-Adenosylmethionine + PE-NMe2(20:4(5Z,8Z,11Z,14Z)/20:4(8Z,11Z,14Z,17Z)) => S-Adenosylhomocysteine + PC(20:4(5Z,8Z,11Z,14Z)/20:4(8Z,11Z,14Z,17Z))
S-Adenosylmethionine + PE(20:4(5Z,8Z,11Z,14Z)/20:5(5Z,8Z,11Z,14Z,17Z)) => S-Adenosylhomocysteine + PE-NMe(20:4(5Z,8Z,11Z,14Z)/20:5(5Z,8Z,11Z,14Z,17Z))
PE-NMe(20:4(5Z,8Z,11Z,14Z)/20:5(5Z,8Z,11Z,14Z,17Z)) + S-Adenosylmethionine => PE-NMe2(20:4(5Z,8Z,11Z,14Z)/20:5(5Z,8Z,11Z,14Z,17Z)) + S-Adenosylhomocysteine
S-Adenosylmethionine + PE-NMe2(20:4(5Z,8Z,11Z,14Z)/20:5(5Z,8Z,11Z,14Z,17Z)) => S-Adenosylhomocysteine + PC(20:4(5Z,8Z,11Z,14Z)/20:5(5Z,8Z,11Z,14Z,17Z))
S-Adenosylmethionine + PE(20:4(5Z,8Z,11Z,14Z)/22:0) => S-Adenosylhomocysteine + PE-NMe(20:4(5Z,8Z,11Z,14Z)/22:0)
PE-NMe(20:4(5Z,8Z,11Z,14Z)/22:0) + S-Adenosylmethionine => PE-NMe2(20:4(5Z,8Z,11Z,14Z)/22:0) + S-Adenosylhomocysteine
S-Adenosylmethionine + PE-NMe2(20:4(5Z,8Z,11Z,14Z)/22:0) => S-Adenosylhomocysteine + PC(20:4(5Z,8Z,11Z,14Z)/22:0)
S-Adenosylmethionine + PE(20:4(5Z,8Z,11Z,14Z)/22:1(13Z)) => S-Adenosylhomocysteine + PE-NMe(20:4(5Z,8Z,11Z,14Z)/22:1(13Z))
PE-NMe(20:4(5Z,8Z,11Z,14Z)/22:1(13Z)) + S-Adenosylmethionine => PE-NMe2(20:4(5Z,8Z,11Z,14Z)/22:1(13Z)) + S-Adenosylhomocysteine
S-Adenosylmethionine + PE-NMe2(20:4(5Z,8Z,11Z,14Z)/22:1(13Z)) => S-Adenosylhomocysteine + PC(20:4(5Z,8Z,11Z,14Z)/22:1(13Z))
S-Adenosylmethionine + PE(20:4(5Z,8Z,11Z,14Z)/22:2(13Z,16Z)) => S-Adenosylhomocysteine + PE-NMe(20:4(5Z,8Z,11Z,14Z)/22:2(13Z,16Z))
PE-NMe(20:4(5Z,8Z,11Z,14Z)/22:2(13Z,16Z)) + S-Adenosylmethionine => PE-NMe2(20:4(5Z,8Z,11Z,14Z)/22:2(13Z,16Z)) + S-Adenosylhomocysteine
S-Adenosylmethionine + PE-NMe2(20:4(5Z,8Z,11Z,14Z)/22:2(13Z,16Z)) => S-Adenosylhomocysteine + PC(20:4(5Z,8Z,11Z,14Z)/22:2(13Z,16Z))
S-Adenosylmethionine + PE(20:4(5Z,8Z,11Z,14Z)/22:4(7Z,10Z,13Z,16Z)) => S-Adenosylhomocysteine + PE-NMe(20:4(5Z,8Z,11Z,14Z)/22:4(7Z,10Z,13Z,16Z))
PE-NMe(20:4(5Z,8Z,11Z,14Z)/22:4(7Z,10Z,13Z,16Z)) + S-Adenosylmethionine => PE-NMe2(20:4(5Z,8Z,11Z,14Z)/22:4(7Z,10Z,13Z,16Z)) + S-Adenosylhomocysteine
S-Adenosylmethionine + PE-NMe2(20:4(5Z,8Z,11Z,14Z)/22:4(7Z,10Z,13Z,16Z)) => S-Adenosylhomocysteine + PC(20:4(5Z,8Z,11Z,14Z)/22:4(7Z,10Z,13Z,16Z))
S-Adenosylmethionine + PE(20:4(5Z,8Z,11Z,14Z)/22:5(4Z,7Z,10Z,13Z,16Z)) => S-Adenosylhomocysteine + PE-NMe(20:4(5Z,8Z,11Z,14Z)/22:5(4Z,7Z,10Z,13Z,16Z))
PE-NMe(20:4(5Z,8Z,11Z,14Z)/22:5(4Z,7Z,10Z,13Z,16Z)) + S-Adenosylmethionine => PE-NMe2(20:4(5Z,8Z,11Z,14Z)/22:5(4Z,7Z,10Z,13Z,16Z)) + S-Adenosylhomocysteine
S-Adenosylmethionine + PE-NMe2(20:4(5Z,8Z,11Z,14Z)/22:5(4Z,7Z,10Z,13Z,16Z)) => S-Adenosylhomocysteine + PC(20:4(5Z,8Z,11Z,14Z)/22:5(4Z,7Z,10Z,13Z,16Z))
S-Adenosylmethionine + PE(20:4(5Z,8Z,11Z,14Z)/22:5(7Z,10Z,13Z,16Z,19Z)) => S-Adenosylhomocysteine + PE-NMe(20:4(5Z,8Z,11Z,14Z)/22:5(7Z,10Z,13Z,16Z,19Z))
PE-NMe(20:4(5Z,8Z,11Z,14Z)/22:5(7Z,10Z,13Z,16Z,19Z)) + S-Adenosylmethionine => PE-NMe2(20:4(5Z,8Z,11Z,14Z)/22:5(7Z,10Z,13Z,16Z,19Z)) + S-Adenosylhomocysteine
S-Adenosylmethionine + PE-NMe2(20:4(5Z,8Z,11Z,14Z)/22:5(7Z,10Z,13Z,16Z,19Z)) => S-Adenosylhomocysteine + PC(20:4(5Z,8Z,11Z,14Z)/22:5(7Z,10Z,13Z,16Z,19Z))
S-Adenosylmethionine + PE(20:4(5Z,8Z,11Z,14Z)/22:6(4Z,7Z,10Z,13Z,16Z,19Z)) => S-Adenosylhomocysteine + PE-NMe(20:4(5Z,8Z,11Z,14Z)/22:6(4Z,7Z,10Z,13Z,16Z,19Z))
PE-NMe(20:4(5Z,8Z,11Z,14Z)/22:6(4Z,7Z,10Z,13Z,16Z,19Z)) + S-Adenosylmethionine => PE-NMe2(20:4(5Z,8Z,11Z,14Z)/22:6(4Z,7Z,10Z,13Z,16Z,19Z)) + S-Adenosylhomocysteine
S-Adenosylmethionine + PE-NMe2(20:4(5Z,8Z,11Z,14Z)/22:6(4Z,7Z,10Z,13Z,16Z,19Z)) => S-Adenosylhomocysteine + PC(20:4(5Z,8Z,11Z,14Z)/22:6(4Z,7Z,10Z,13Z,16Z,19Z))
S-Adenosylmethionine + PE(20:4(5Z,8Z,11Z,14Z)/24:0) => S-Adenosylhomocysteine + PE-NMe(20:4(5Z,8Z,11Z,14Z)/24:0)
PE-NMe(20:4(5Z,8Z,11Z,14Z)/24:0) + S-Adenosylmethionine => PE-NMe2(20:4(5Z,8Z,11Z,14Z)/24:0) + S-Adenosylhomocysteine
S-Adenosylmethionine + PE-NMe2(20:4(5Z,8Z,11Z,14Z)/24:0) => S-Adenosylhomocysteine + PC(20:4(5Z,8Z,11Z,14Z)/24:0)
S-Adenosylmethionine + PE(20:4(5Z,8Z,11Z,14Z)/24:1(15Z)) => S-Adenosylhomocysteine + PE-NMe(20:4(5Z,8Z,11Z,14Z)/24:1(15Z))
PE-NMe(20:4(5Z,8Z,11Z,14Z)/24:1(15Z)) + S-Adenosylmethionine => PE-NMe2(20:4(5Z,8Z,11Z,14Z)/24:1(15Z)) + S-Adenosylhomocysteine
S-Adenosylmethionine + PE-NMe2(20:4(5Z,8Z,11Z,14Z)/24:1(15Z)) => S-Adenosylhomocysteine + PC(20:4(5Z,8Z,11Z,14Z)/24:1(15Z))
S-Adenosylmethionine + PE(20:4(8Z,11Z,14Z,17Z)/20:4(8Z,11Z,14Z,17Z)) => S-Adenosylhomocysteine + PE-NMe(20:4(8Z,11Z,14Z,17Z)/20:4(8Z,11Z,14Z,17Z))
PE-NMe(20:4(8Z,11Z,14Z,17Z)/20:4(8Z,11Z,14Z,17Z)) + S-Adenosylmethionine => PE-NMe2(20:4(8Z,11Z,14Z,17Z)/20:4(8Z,11Z,14Z,17Z)) + S-Adenosylhomocysteine
S-Adenosylmethionine + PE-NMe2(20:4(8Z,11Z,14Z,17Z)/20:4(8Z,11Z,14Z,17Z)) => S-Adenosylhomocysteine + PC(20:4(8Z,11Z,14Z,17Z)/20:4(8Z,11Z,14Z,17Z))
S-Adenosylmethionine + PE(20:4(8Z,11Z,14Z,17Z)/20:5(5Z,8Z,11Z,14Z,17Z)) => S-Adenosylhomocysteine + PE-NMe(20:4(8Z,11Z,14Z,17Z)/20:5(5Z,8Z,11Z,14Z,17Z))
PE-NMe(20:4(8Z,11Z,14Z,17Z)/20:5(5Z,8Z,11Z,14Z,17Z)) + S-Adenosylmethionine => PE-NMe2(20:4(8Z,11Z,14Z,17Z)/20:5(5Z,8Z,11Z,14Z,17Z)) + S-Adenosylhomocysteine
S-Adenosylmethionine + PE-NMe2(20:4(8Z,11Z,14Z,17Z)/20:5(5Z,8Z,11Z,14Z,17Z)) => S-Adenosylhomocysteine + PC(20:4(8Z,11Z,14Z,17Z)/20:5(5Z,8Z,11Z,14Z,17Z))
S-Adenosylmethionine + PE(20:4(8Z,11Z,14Z,17Z)/22:0) => S-Adenosylhomocysteine + PE-NMe(20:4(8Z,11Z,14Z,17Z)/22:0)
PE-NMe(20:4(8Z,11Z,14Z,17Z)/22:0) + S-Adenosylmethionine => PE-NMe2(20:4(8Z,11Z,14Z,17Z)/22:0) + S-Adenosylhomocysteine
S-Adenosylmethionine + PE-NMe2(20:4(8Z,11Z,14Z,17Z)/22:0) => S-Adenosylhomocysteine + PC(20:4(8Z,11Z,14Z,17Z)/22:0)
S-Adenosylmethionine + PE(20:4(8Z,11Z,14Z,17Z)/22:1(13Z)) => S-Adenosylhomocysteine + PE-NMe(20:4(8Z,11Z,14Z,17Z)/22:1(13Z))
PE-NMe(20:4(8Z,11Z,14Z,17Z)/22:1(13Z)) + S-Adenosylmethionine => PE-NMe2(20:4(8Z,11Z,14Z,17Z)/22:1(13Z)) + S-Adenosylhomocysteine
S-Adenosylmethionine + PE-NMe2(20:4(8Z,11Z,14Z,17Z)/22:1(13Z)) => S-Adenosylhomocysteine + PC(20:4(8Z,11Z,14Z,17Z)/22:1(13Z))
S-Adenosylmethionine + PE(20:4(8Z,11Z,14Z,17Z)/22:2(13Z,16Z)) => S-Adenosylhomocysteine + PE-NMe(20:4(8Z,11Z,14Z,17Z)/22:2(13Z,16Z))
PE-NMe(20:4(8Z,11Z,14Z,17Z)/22:2(13Z,16Z)) + S-Adenosylmethionine => PE-NMe2(20:4(8Z,11Z,14Z,17Z)/22:2(13Z,16Z)) + S-Adenosylhomocysteine
S-Adenosylmethionine + PE-NMe2(20:4(8Z,11Z,14Z,17Z)/22:2(13Z,16Z)) => S-Adenosylhomocysteine + PC(20:4(8Z,11Z,14Z,17Z)/22:2(13Z,16Z))
S-Adenosylmethionine + PE(20:4(8Z,11Z,14Z,17Z)/22:4(7Z,10Z,13Z,16Z)) => S-Adenosylhomocysteine + PE-NMe(20:4(8Z,11Z,14Z,17Z)/22:4(7Z,10Z,13Z,16Z))
PE-NMe(20:4(8Z,11Z,14Z,17Z)/22:4(7Z,10Z,13Z,16Z)) + S-Adenosylmethionine => PE-NMe2(20:4(8Z,11Z,14Z,17Z)/22:4(7Z,10Z,13Z,16Z)) + S-Adenosylhomocysteine
S-Adenosylmethionine + PE-NMe2(20:4(8Z,11Z,14Z,17Z)/22:4(7Z,10Z,13Z,16Z)) => S-Adenosylhomocysteine + PC(20:4(8Z,11Z,14Z,17Z)/22:4(7Z,10Z,13Z,16Z))
S-Adenosylmethionine + PE(20:4(8Z,11Z,14Z,17Z)/22:5(4Z,7Z,10Z,13Z,16Z)) => S-Adenosylhomocysteine + PE-NMe(20:4(8Z,11Z,14Z,17Z)/22:5(4Z,7Z,10Z,13Z,16Z))
PE-NMe(20:4(8Z,11Z,14Z,17Z)/22:5(4Z,7Z,10Z,13Z,16Z)) + S-Adenosylmethionine => PE-NMe2(20:4(8Z,11Z,14Z,17Z)/22:5(4Z,7Z,10Z,13Z,16Z)) + S-Adenosylhomocysteine
S-Adenosylmethionine + PE-NMe2(20:4(8Z,11Z,14Z,17Z)/22:5(4Z,7Z,10Z,13Z,16Z)) => S-Adenosylhomocysteine + PC(20:4(8Z,11Z,14Z,17Z)/22:5(4Z,7Z,10Z,13Z,16Z))
S-Adenosylmethionine + PE(20:4(8Z,11Z,14Z,17Z)/22:5(7Z,10Z,13Z,16Z,19Z)) => S-Adenosylhomocysteine + PE-NMe(20:4(8Z,11Z,14Z,17Z)/22:5(7Z,10Z,13Z,16Z,19Z))
PE-NMe(20:4(8Z,11Z,14Z,17Z)/22:5(7Z,10Z,13Z,16Z,19Z)) + S-Adenosylmethionine => PE-NMe2(20:4(8Z,11Z,14Z,17Z)/22:5(7Z,10Z,13Z,16Z,19Z)) + S-Adenosylhomocysteine
S-Adenosylmethionine + PE-NMe2(20:4(8Z,11Z,14Z,17Z)/22:5(7Z,10Z,13Z,16Z,19Z)) => S-Adenosylhomocysteine + PC(20:4(8Z,11Z,14Z,17Z)/22:5(7Z,10Z,13Z,16Z,19Z))
S-Adenosylmethionine + PE(20:4(8Z,11Z,14Z,17Z)/22:6(4Z,7Z,10Z,13Z,16Z,19Z)) => S-Adenosylhomocysteine + PE-NMe(20:4(8Z,11Z,14Z,17Z)/22:6(4Z,7Z,10Z,13Z,16Z,19Z))
PE-NMe(20:4(8Z,11Z,14Z,17Z)/22:6(4Z,7Z,10Z,13Z,16Z,19Z)) + S-Adenosylmethionine => PE-NMe2(20:4(8Z,11Z,14Z,17Z)/22:6(4Z,7Z,10Z,13Z,16Z,19Z)) + S-Adenosylhomocysteine
S-Adenosylmethionine + PE-NMe2(20:4(8Z,11Z,14Z,17Z)/22:6(4Z,7Z,10Z,13Z,16Z,19Z)) => S-Adenosylhomocysteine + PC(20:4(8Z,11Z,14Z,17Z)/22:6(4Z,7Z,10Z,13Z,16Z,19Z))
S-Adenosylmethionine + PE(20:4(8Z,11Z,14Z,17Z)/24:0) => S-Adenosylhomocysteine + PE-NMe(20:4(8Z,11Z,14Z,17Z)/24:0)
PE-NMe(20:4(8Z,11Z,14Z,17Z)/24:0) + S-Adenosylmethionine => PE-NMe2(20:4(8Z,11Z,14Z,17Z)/24:0) + S-Adenosylhomocysteine
S-Adenosylmethionine + PE-NMe2(20:4(8Z,11Z,14Z,17Z)/24:0) => S-Adenosylhomocysteine + PC(20:4(8Z,11Z,14Z,17Z)/24:0)
S-Adenosylmethionine + PE(20:4(8Z,11Z,14Z,17Z)/24:1(15Z)) => S-Adenosylhomocysteine + PE-NMe(20:4(8Z,11Z,14Z,17Z)/24:1(15Z))
PE-NMe(20:4(8Z,11Z,14Z,17Z)/24:1(15Z)) + S-Adenosylmethionine => PE-NMe2(20:4(8Z,11Z,14Z,17Z)/24:1(15Z)) + S-Adenosylhomocysteine
S-Adenosylmethionine + PE-NMe2(20:4(8Z,11Z,14Z,17Z)/24:1(15Z)) => S-Adenosylhomocysteine + PC(20:4(8Z,11Z,14Z,17Z)/24:1(15Z))